The Consensus Genome-Scale Metabolic Model of Yeast (SysBioChalmers/MESBcourse): Exchange and demand reactions
Organism: Saccharomyces cerevisiae S288C
261 reactions.

Boundary reactions, extracellular, leaves the system: (1->3)-beta-D-glucan; (R)-carnitine; (R)-lactate; (R)-mevalonate; (R)-pantothenate; (R,R)-2,3-butanediol; (S)-3-methyl-2-oxopentanoate; (S)-lactate; (S)-malate; 1-(sn-glycero-3-phospho)-1D-myo-inositol; 1-acylglycerophosphocholine; 2'-deoxyadenosine; 2'-deoxyguanosine; 2'-deoxyinosine; 2'-deoxyuridine; 2-isopropylmalate; 2-methylbutanal; 2-methylbutanol; 2-methylbutyl acetate; 2-oxoglutarate; 2-phenylethanol; 3-methylbutanal; 4-aminobenzoate; 5-aminolevulinate; 5-formyltetrahydrofolic acid; 7,8-diaminononanoate; 8-amino-7-oxononanoate; 9H-xanthine; acetaldehyde; acetate; adenine; adenosine 3',5'-bismonophosphate; adenosine; allantoate; allantoin; trehalose; alpha-D-glucosamine 6-phosphate; biotin; carbon dioxide; choline; citrate; cytidine; cytosine; D-arabinose; D-fructose; D-galactose; D-galacturonate; D-glucitol; D-mannose; D-ribose; D-xylose; decanoate; deoxycytidine; dTTP; episterol; ergosterol; ethanol; ethanolamine; ethyl acetate; fecosterol; FMN; folate; formate; fumarate; gamma-aminobutyrate; glutathione disulfide; glutathione; glycerol; L-glycine; glycolaldehyde; glyoxylate; guanine; guanosine; hexadecanal; hypoxanthine; indol-3-ylacetaldehyde; inosine; isoamyl acetate; isoamylol; isobutanol; isobutyl acetate; isobutyraldehyde; L-alanine; L-arabinitol; L-arabinose; L-arginine; L-asparagine; L-aspartate; L-cysteine; L-glucitol; L-glutamate; L-glutamine; L-histidine; L-homoserine; L-isoleucine; L-leucine; L-lysine; L-methionine; L-phenylalanine; L-proline; L-serine; L-sorbose; L-threonine; L-tryptophan; L-tyrosine; L-valine; lanosterol; laurate; maltose; myo-inositol; N,N'-diformyldityrosine; nicotinate; NMN; octanoate; ornithine; oxaloacetate; palmitate; palmitoleate; pectin; phenethyl acetate; phenylacetaldehyde; putrescine; pyridoxine; pyruvate; riboflavin; S-adenosyl-L-methionine; S-methyl-L-methionine; sn-glycero-3-phosphocholine; spermidine; spermine; stearate; succinate; sucrose; sulphite; taurine; TDP; thiamine; TMP; thymidine; tryptophol; uracil; urea; uridine; xanthosine; xylitol; zymosterol; 14-demethyllanosterol; ergosta-5,7,22,24(28)-tetraen-3beta-ol; butyrate; hexanoate.
Boundary reactions, extracellular, leaves the system: oleate; myristate; raffinose; melibiose; cysteamine; methanol; Ala-Gly; 3-oxalomalate(3-); 6-O-alpha-D-glucopyranosyl-D-fructofuranose; 5-dehydro-D-gluconate; D-tagatose; turanose; D-glucose 6-phosphate; alpha-maltotriose; D-glucose 1-phosphate; methyl alpha-D-glucopyranoside; D-Glucosamine; glycerone; Ala-Gln; Ala-Leu; Gly-Gln; Ala-His; Gly-Asn; Ala-Glu; Gly-Met; Ala-Asp; Gly-Glu; Ala-Thr; Met-Ala; L-citrulline; 2-aminobutanoate; choline phosphate; glycerol 1-phosphate; 2-phospho-D-glyceric acid; GMP; 3-phospho-serine; O-phosphonatooxy-D-serine(2-); diphosphate; triphosphate; phosphoenolpyruvate; N(omega)-phospho-L-arginine; carbamoyl phosphate; O-phosphoethanolamine; cysteamine S-phosphate; guanosine 2'-monophosphate; glycerol 2-phosphate(2-); 3'-GMP; 2-phosphoglycolate; 6-phospho-D-gluconate; D-mannose 6-phosphate; 2',3'-cyclic GMP; O(4)-phospho-L-tyrosine; O-phospho-L-threonine; 3-phosphonato-D-glycerate(3-); adenosine 2'-phosphate; 3'-AMP; 2',3'-cyclic AMP; D-mannose 1-phosphate; AMP; N(alpha)-acetyl-L-methionine; L-Methionine S-oxide; 3-sulfino-L-alanine; N-acetyl-L-cysteine; L-cysteate; 2-hydroxyethane-1-sulfonate; acetoacetate; N-acetyl-L-glutamate; UMP; CMP; thymidine 5'-monophosphate; thymidine 3'-monophosphate; cytidine 2'-phosphate; uridine 2'-phosphate; 3'-UMP; 2',3'-cyclic CMP; 2',3'-cyclic UMP; ethyl hexanoate; ethyl octanoate; ethyl butanoate; hexyl acetate; ethyl decanoate; propanal; propanol; methional; methionol; (4-hydroxyphenyl)acetaldehyde; tyrosol; tyrosyl acetate; methionyl acetate; propyl acetate; ethyl propionate.
Boundary reactions, extracellular, both ways: ammonium; D-glucose; H+; iron(2+); oxygen; phosphate; potassium; sodium; sulphate; H2O; chloride; Cu2(+); Mn(2+); Zn(2+); Mg(2+); Ca(2+).
Boundary reactions, extracellular, closed by default: bicarbonate.
Boundary reactions, cytoplasm, leaves the system: biomass.
Boundary reactions, cytoplasm, closed by default: lipid backbone; lipid chain.